One subsystem of AGORA2 Escherichia coli O104 H4 str 11 02033 1, a genome-scale metabolic model of Escherichia coli O104 H4 str 11 02033 1, version 2.01: 6 reactions and 2 genes.

reaction | equation | compartment | EC | gene rule | PMID
7-alpha-hydroxysteroid dehydrogenase | Cholate + NAD+ ⇌ 3alpha,12alpha-Dihydroxy-7-oxo-5beta-cholanate + H+ + NADH | cytosol | - | - | -
7-alpha hydroxysteroid dehydrogenase, NAD+ dependent, cholate specific, periplasmatic | Cholate [periplasm] + NAD+ [cytosol] ⇌ 3alpha,12alpha-Dihydroxy-7-oxo-5beta-cholanate [periplasm] + H+ [cytosol] + NADH [cytosol] | several | - | - | -
7-alpha hydroxysteroid dehydrogenase, NAD+ dependent, chenodeoxycholate specific, periplasmatic | chenodeoxycholate [periplasm] + NAD+ [cytosol] ⇌ 7-Dehydrochenodeoxycholate [periplasm] + H+ [cytosol] + NADH [cytosol] | several | - | - | -
Glycodeoxycholate hydrolysis by bile salt hydrolase (EC 3.5.1.24), periplasmatic | Glycodeoxycholic Acid + H2O → deoxycholic acid + Glycine + H+ | periplasm | - | - | -
rxn03289 | 3alpha,7alpha,12alpha,24-Tetrahydroxy-5beta-cholestanoyl-CoA + NAD+ ⇌ 3alpha,7alpha,12alpha-trihydroxy-24-oxo-5beta-cholestan-26-oyl-CoA(4-) + H+ + NADH | cytosol | - | BAE60_RS12695 or BAE60_RS01710 | -
Taurodeoxycholate hydrolysis by bile salt hydrolase (EC 3.5.1.24), periplasmatic | H2O + Taurodeoxycholic acid → deoxycholic acid + Taurine | periplasm | - | - | -

Subsystem: Bile acid metabolism